Nucleotide salvage pathway in Escherichia coli 97 0007
Subsystem of AGORA2 Escherichia coli 97 0007, a genome-scale metabolic model of Escherichia coli 97 0007, version 2.01. It holds 4 reactions and 6 genes.

1. Adenine Phosphoribosyltransferase (ADPT), EC 2.4.2.7, 2.4.2.8
   Adenine + 5-Phospho-alpha-D-ribose 1-diphosphate → AMP + Diphosphate  (cytosol)
   Genes: WP_001301904.1 or BD66_RS20455

2. Guanine Phosphoribosyltransferase (GUAPRT), EC 2.4.2.22, 2.4.2.7, 2.4.2.8
   Guanine + 5-Phospho-alpha-D-ribose 1-diphosphate → GMP + Diphosphate  (cytosol)
   Genes: BD66_RS22260 or BD66_RS12295

3. Hypoxanthine Phosphoribosyltransferase (Hypoxanthine) (HXPRT), EC 2.4.2.8
   Hypoxanthine + 5-Phospho-alpha-D-ribose 1-diphosphate → IMP + Diphosphate  (cytosol)
   Genes: BD66_RS22260

4. uracil phosphoribosyltransferase (UPPRT), EC 2.4.2.9
   5-Phospho-alpha-D-ribose 1-diphosphate + uracil → Diphosphate + UMP  (cytosol)
   Genes: unknown gene and (WP_001295473.1 or BD66_RS09950)

Genes: WP_001301904.1, BD66_RS20455, BD66_RS22260, BD66_RS12295, WP_001295473.1, BD66_RS09950